One subsystem of 1121088.10 (emmamglass/ProbioticsAndWomensHealth), a genome-scale metabolic model of Heyndrickxia coagulans DSM 1 = ATCC 7050: 3 reactions and 2 genes.
The model file names no subsystems; reactions are grouped by the subsystem or pathway that their identifiers have in BiGG, VMH, KEGG or MetaCyc, so a group may be only a fragment of its pathway.
The model names genes by KEGG entries, such as bcoa:BF29_435. These are probably homologs, not this organism's own genes.

- (+)-7-Isojasmonic acid CoA + Acetyl-CoA ⇌ 3-Oxo-OPC4-CoA + CoA in the cytosol. rxn07689 (EC 2.3.1.16), encoded by bcoa:BF29_435 or bcoa:BF29_1306.
- OPC6-CoA + Acetyl-CoA ⇌ 3-Oxo-OPC8-CoA + CoA in the cytosol. rxn07681 (EC 2.3.1.16), encoded by bcoa:BF29_435 or bcoa:BF29_1306.
- OPC4-CoA + Acetyl-CoA ⇌ 3-Oxo-OPC6-CoA + CoA in the cytosol. rxn07685 (EC 2.3.1.16), encoded by bcoa:BF29_435 or bcoa:BF29_1306.

Genes: bcoa:BF29_435, bcoa:BF29_1306

Subsystem: alpha-Linolenic acid metabolism